Folate metabolism in Helicobacter pylori SNT49
Subsystem of AGORA2 Helicobacter pylori SNT49, a genome-scale metabolic model of Helicobacter pylori SNT49, version 2.01. It holds 25 reactions and 20 genes.
Reactions are grouped by the subsystem they have in other AGORA2 strains.

reaction | equation | compartment | EC | gene rule | PMID
ADCS: 4-amino-4-deoxychorismate synthase | chorismate + L-glutamine -> 4-amino-4-deoxychorismate + L-glutamate | cytoplasm | 2.6.1.85 | 1055530.4.1293_21.peg or 1055530.4.336_22.peg | -
ADCL: 4-aminobenzoate synthase | 4-amino-4-deoxychorismate -> 4-Aminobenzoate + H+ + Pyruvate | cytoplasm | 4.1.3.38 | 1055530.4.336_22.peg | -
DHPS: dihydropteroate synthase | 2-Amino-4-hydroxy-6-hydroxymethyl-7,8-dihydropteridine + 4-Aminobenzoate -> Dihydropteroate + H2O | cytoplasm | 2.5.1.15 | HPSNT_RS06020 or WP_000601412.1 or WP_000570972.1 | -
DHFS: dihydrofolate synthase | ATP + Dihydropteroate + L-glutamate -> ADP + 7,8-Dihydrofolate + H+ + phosphate | cytoplasm | 6.3.2.12 | 1055530.4.1557_11_19.peg | -
DHFOR2: dihydrofolate reductase | 7,8-Dihydrofolate + NADP+ <-> Folate + NADPH | cytoplasm | 1.5.1.3 | HPSNT_RS06020 | -
DHFR: Dihydrofolate Reductase | 7,8-Dihydrofolate + H+ + NADPH <-> NADP+ + 5,6,7,8-Tetrahydrofolate | cytoplasm | 1.5.1.3 | 1055530.4.1238_13.peg | -
5MTHFGLUNFT: 5-Formyltetrahydrofolate:L-glutamate N-formiminotransferase | 5-formyltetrahydrofolate(2-) + L-glutamate <-> H+ + N-Formyl-L-glutamate + 5,6,7,8-Tetrahydrofolate | cytoplasm | - | WP_001223481.1 or HPSNT_RS05520 | -
FPGS_tm: TetrahydrofolateL-glutamate gamma-ligase (ADP-forming) | ATP + L-glutamate + 5,6,7,8-Tetrahydrofolate -> ADP + H+ + phosphate + Tetrahydrofolyl-[Glu](2) | cytoplasm | 6.3.2.17 | 1055530.4.1557_11_19.peg | -
GLUFORT: Glutamate formiminotransferase (EC 2.1.2.5) @ Glutamate formyltransferase | 5-Formiminotetrahydrofolate + L-glutamate <-> N-Formimidoyl-L-glutamate + H+ + 5,6,7,8-Tetrahydrofolate | cytoplasm | 2.1.2.5 | WP_001223481.1 or HPSNT_RS05520 | -
FOLD3: dihydropteroate synthase | 2-Amino-4-hydroxy-6-hydroxymethyl-7,8-dihydropteridine diphosphate + 4-Aminobenzoate -> Dihydropteroate + Diphosphate | cytoplasm | 2.5.1.15 | 1055530.4.1238_13.peg | -
FPGS7: Folylpolyglutamate Synthetase (10Fthf) | 10-Formyltetrahydrofolate + ATP + 4 L-glutamate -> 10-formyltetrahydrofolate-[Glu](5) + ADP + 3 H2O + H+ + phosphate | cytoplasm | 6.3.2.17 | HPSNT_RS07535 and HPSNT_RS07535 | -
DAPMDH: Meso-diaminopimelate D-dehydrogenase | meso-2,6-Diaminoheptanedioate + H2O + NADP+ <-> H+ + L-2-Amino-6-oxopimelate + NADPH + Ammonium | cytoplasm | 1.4.1.16 | 1055530.4.333.peg | -
DNTPPA: Dihydroneopterin triphosphate pyrophosphatase | 7,8-dihydroneopterin 3-triphosphate(4-) + H2O -> Dihydroneopterin monophosphate + H+ + Diphosphate | cytoplasm | 3.6.1.- | - | -
DNMPPA: Dihydroneopterin monophosphate dephosphorylase | Dihydroneopterin monophosphate + H2O -> Dihydroneopterin + phosphate | cytoplasm | 3.6.1.- | - | -
DHNPA: dihydroneopterin aldolase | Dihydroneopterin -> 2-Amino-4-hydroxy-6-hydroxymethyl-7,8-dihydropteridine + glycolaldehyde | cytoplasm | 4.1.2.25 | 1055530.4.1505_7.peg or 1055530.4.841_7.peg | -
HPPK: 2-amino-4-hydroxy-6-hydroxymethyldihydropteridine diphosphokinase | 2-Amino-4-hydroxy-6-hydroxymethyl-7,8-dihydropteridine + ATP -> 2-Amino-4-hydroxy-6-hydroxymethyl-7,8-dihydropteridine diphosphate + AMP + H+ | cytoplasm | 2.7.6.3 | 1055530.4.447.peg | -
FTHFCL: 5-Formethyltetrahydrofolate Cyclo-Ligase | 5-formyltetrahydrofolate(2-) + ATP -> ADP + 5,10-Methenyltetrahydrofolate + phosphate | cytoplasm | 6.3.3.2 | HPSNT_RS03805 or WP_000816609.1 | -
MTHFC: Methenyltetrahydrofolate Cyclohydrolase | H2O + 5,10-Methenyltetrahydrofolate <-> 10-Formyltetrahydrofolate + H+ | cytoplasm | 3.5.4.9 | HPSNT_RS02885 and HPSNT_RS02885 | -
FTHFD: formyltetrahydrofolate deformylase | 10-Formyltetrahydrofolate + H2O -> Formate + H+ + 5,6,7,8-Tetrahydrofolate | cytoplasm | 3.5.1.10 | HPSNT_RS06885 or WP_014536808.1 | -
MTHFD: Methylenetetrahydrofolate Dehydrogenase (NADP) | 5,10-Methylenetetrahydrofolate + NADP+ <-> 5,10-Methenyltetrahydrofolate + NADPH | cytoplasm | 1.5.1.5 | HPSNT_RS02885 and HPSNT_RS02885 | -
r0120: GTP 7, 8-8, 9-Dihydrolase | GTP + H2O -> Formamidopyrimidine nucleoside triphosphate | cytoplasm | 3.5.4.16 | HPSNT_RS04635 | -
r0775: Formamidopyrimidine Nucleoside Triphosphate 7, 8-8, 9-Dihydrolase | Formamidopyrimidine nucleoside triphosphate + H2O -> 2,5-Diaminopyrimidine nucleoside triphosphate + Formate + H+ | cytoplasm | 3.5.4.16 | HPSNT_RS04635 | -
r0777: GTP 7, 8-8, 9-Dihydrolase | 2,5-Diaminopyrimidine nucleoside triphosphate -> 2,5-Diamino-6-(5-triphosphoryl-3,4-trihydroxy-2-oxopentyl)- amino-4-oxopyrimidine | cytoplasm | 3.5.4.16 | HPSNT_RS04635 | -
r0708: 2-Amino-4-Hydroxy-6- (Erythro-1, 2, 3-Trihydroxypropyl) Dihydropteridine Triphosphate 7, 8-8, 9-Dihydrolase | 7,8-dihydroneopterin 3-triphosphate(4-) + H2O -> 2,5-Diamino-6-(5-triphosphoryl-3,4-trihydroxy-2-oxopentyl)- amino-4-oxopyrimidine | cytoplasm | 3.5.4.16 | HPSNT_RS04635 | -
r0792: 5-Methyltetrahydrofolate:NAD+ Oxidoreductase / Ec:1.5.1.20 | 5-Methyltetrahydrofolate + NAD+ <-> 2 H+ + 5,10-Methylenetetrahydrofolate + NADH | cytoplasm | 1.5.1.20 | - | -

Genes: WP_001223481.1, HPSNT_RS05520, 1055530.4.336_22.peg, 1055530.4.1293_21.peg, 1055530.4.333.peg, HPSNT_RS06020, 1055530.4.1238_13.peg, 1055530.4.1557_11_19.peg, 1055530.4.1505_7.peg, 1055530.4.841_7.peg, WP_000601412.1, WP_000570972.1, HPSNT_RS07535, HPSNT_RS03805, WP_000816609.1, HPSNT_RS06885, WP_014536808.1, 1055530.4.447.peg, HPSNT_RS02885, HPSNT_RS04635